698950.3 (emmamglass/Gardnerella_Pangenome): Vitamin B6 metabolism
Organism: Gardnerella vaginalis 284V
4 reactions and 4 genes.
The model file names no subsystems; reactions are grouped by the subsystem or pathway that their identifiers have in BiGG, VMH, KEGG or MetaCyc, so a group may be only a fragment of its pathway.
Gene identifiers with a prefix, such as gvg:HMPREF0421_20336, appear to be sequence matches in KEGG and can belong to other species.

reaction | equation | compartment | EC | gene rule | PMID
PYRIDOXINE-4-DEHYDROGENASE-RXN | NADP + Pyridoxol <=> NADPH + Pyridoxal + H+ | cytosol | 1.1.1.65 | gvg:HMPREF0421_20336 | -
ATP:pyridoxal 5'-phosphotransferase | ATP + Pyridoxal <=> ADP + Pyridoxal phosphate + H+ | cytosol | 2.7.1.35 | - | -
R07456 | Pyridoxal phosphate + L-Glutamate => Glyceraldehyde3-phosphate + L-Glutamine + D-Ribulose5-phosphate | cytosol | - | gvg:HMPREF0421_20920 or gvg:HMPREF0421_20919 | -
O-Phospho-4-hydroxy-L-threonine phospho-lyase (adding water) | 4-(Phosphonooxy)-threonine + H2O => 4-Hydroxy-L-threonine + Phosphate | cytosol | 4.2.3.1 | gvh:HMPREF9231_0704 | -

Genes: gvg:HMPREF0421_20336, gvg:HMPREF0421_20920, gvg:HMPREF0421_20919, gvh:HMPREF9231_0704